A KEGG organism pathway
Organism: Buchnera aphidicola W106 (Myzus persicae) (Prokaryotes > Bacteria > Enterobacteria > Buchnera)
Derived from the reference map by orthology, which does not show that the pathway is active here.

## Interactions and regulation (reference wiring, genes placed by orthology)
ptsi activates ptsh by phosphorylation.
ptsh activates the complex of crr + ptsg, crr and mtla by phosphorylation.
The complex of crr + ptsg is linked to D-Glucose 6-phosphate (relation type not given).
crr is linked to Maltose 6'-phosphate/D-Glucose 6-phosphate (relation type not given).
crr is linked to Arbutin 6-phosphate/Salicin 6-phosphate/6-Phospho-beta-D-glucosyl-(1,4)-D-glucose (relation type not given).
crr is linked to N-Acetylmuramic acid 6-phosphate (relation type not given).
crr is linked to alpha,alpha'-Trehalose 6-phosphate (relation type not given).
mtla is linked to D-Mannitol 1-phosphate (relation type not given).
D-Glucose is linked to the complex of crr + ptsg (relation type not given).
Maltose/D-Glucose is linked to crr (relation type not given).
Arbutin/Salicin/Cellobiose is linked to crr (relation type not given).
alpha,alpha-Trehalose is linked to crr (relation type not given).
N-Acetylmuramate is linked to crr (relation type not given).
Mannitol is linked to mtla (relation type not given).

## Genes
ptsi (BUMPW106_CDS00526): Ptsi [K08483; EC 2.7.3.9]
ptsh (BUMPW106_CDS00525): Ptsh [K02784]
crr (BUMPW106_CDS00527): Crr [K02777; EC 2.7.1.-]
ptsg (BUMPW106_CDS00240): Ptsg [K02779; EC 2.7.1.199]
mtla (BUMPW106_CDS00033): Mtla [K02800; EC 2.7.1.197]

This pathway is Phosphotransferase system (PTS) - Buchnera aphidicola W106 (Myzus persicae).
KEGG pathway bapw02060
Class: Environmental Information Processing > Membrane transport
